AGORA 1.03 Brevundimonas diminuta 470-4: Reactions with no subsystem
Organism: Brevundimonas diminuta 470-4
9 reactions and 27 genes.

1. ATP synthase (four protons for one ATP) (ATPS4)
   ADP [cytosol] + 4 H+ [extracellular space] + phosphate [cytosol] -> ATP [cytosol] + H2O [cytosol] + 3 H+ [cytosol]
   Genes: 1035191.3.peg.1629 and 1035191.3.peg.1630 and 1035191.3.peg.1631 and 1035191.3.peg.1632 and 1035191.3.peg.1633 and 1035191.3.peg.2697 and 1035191.3.peg.2699 and 1035191.3.peg.2700

2. cytochrome oxidase bd (ubiquinol-8: 2 protons) (CYTBD)
   2 H+ [cytosol] + 0.5 O2 [cytosol] + Ubiquinol-8 [cytosol] -> H2O [cytosol] + 2 H+ [extracellular space] + Ubiquinone-8 [cytosol]
   Genes: 1035191.3.peg.589 and 1035191.3.peg.590 and 1035191.3.peg.591

3. hydrogenase (ubiquinone-8: 2 protons) (HYD1)
   Hydrogen [cytosol] + 2 H+ [cytosol] + Ubiquinone-8 [cytosol] -> 2 H+ [extracellular space] + Ubiquinol-8 [cytosol]
   Genes: unknown genes and g.29103.CDS.2218 and unknown genes

4. NADH dehydrogenase (ubiquinone-8 ) (NADH5)
   H+ + NADH + Ubiquinone-8 -> NAD+ + Ubiquinol-8  (cytosol)
   Genes: g.29103.CDS.2945

5. NADH dehydrogenase (ubiquinone-8 & 3.5 protons) (NADH6), EC 1.6.5.3
   4.5 H+ [cytosol] + NADH [cytosol] + Ubiquinone-8 [cytosol] -> 3.5 H+ [extracellular space] + NAD+ [cytosol] + Ubiquinol-8 [cytosol]
   Genes: g.29103.CDS.546 and g.29103.CDS.460 and g.29103.CDS.721 and g.29103.CDS.291 and g.29103.CDS.952 and g.29103.CDS.731 and g.29103.CDS.16 and g.29103.CDS.849 and g.29103.CDS.580 and g.29103.CDS.818 and g.29103.CDS.628 and g.29103.CDS.129 and g.29103.CDS.876 and g.29103.CDS.0

6. NADH dehydrogenase (demethylmenaquinone-8 & 0 protons) (NADH9)
   2-Demethylmenaquinone 8 + H+ + NADH -> 2-Demethylmenaquinol 8 + NAD+  (cytosol)
   Genes: g.29103.CDS.2945

7. cytochrome oxidase bd (menaquinol-8: 2 protons) (CYTBD2)
   2 H+ [cytosol] + Menaquinol 8 [cytosol] + 0.5 O2 [cytosol] -> H2O [cytosol] + 2 H+ [extracellular space] + Menaquinone 8 [cytosol]
   Genes: 1035191.3.peg.589 and 1035191.3.peg.590 and 1035191.3.peg.591

8. NADH dehydrogenase (menaquinone-8 & 0 protons) (NADH10)
   H+ + Menaquinone 8 + NADH -> Menaquinol 8 + NAD+  (cytosol)
   Genes: g.29103.CDS.2945

9. biomass481
   0.0030965 10-Formyltetrahydrofolate + 0.0030965 2-Demethylmenaquinone 8 + 0.0030965 5-Methyltetrahydrofolate + 0.0030965 acyl carrier protein + 0.025011 Peptidoglycan polymer (n subunits) + 0.0030965 Adenosylcobalamin + 0.42793 L-alanine + 0.0030965 S-Adenosyl-L-methionine + 0.2467 L-argininium(1+) + 0.20083 L-asparagine + 0.20083 L-aspartate(1-) + 40.1102 ATP + 0.0030965 calcium(2+) + 0.0030965 Chloride + 0.010648 cardiolipin (tetraoctadecanoyl, n-C18:0) + 0.010648 cardiolipin (14-methyl-hexadecanoyl, anteiso-C17) + 0.010648 cardiolipin (15-methyl-hexadecanoyl, iso-C17) + 0.0030965 CoA + 0.0030965 Co2+ + 0.025011 core oligosaccharide lipid A + 0.084104 CTP + 0.0030965 Cu2+ + 0.076146 L-cysteine + 0.010587 dATP + 0.021448 dCTP + 0.021448 dGTP + DNA replication + 0.010587 dTTP + 0.0030965 FAD + 0.0030965 Fe2+ + 0.0030965 Fe3+ + 0.21909 L-glutamine + 0.21909 L-glutamate(1-) + 0.50987 Glycine + 0.0030965 Reduced glutathione + 0.13541 GTP + 35.5403 H2O + 0.079264 L-histidine + 0.2418 L-isoleucine + 0.0030965 potassium + 0.37539 L-leucine + 0.28544 L-lysinium(1+) + 0.1278 L-methionine + 0.0030965 magnesium + 0.0030965 Mn2+ + 0.0030965 Menaquinone 8 + 0.0030965 NAD+ + 0.0030965 NADP+ + 0.010648 phosphatidylethanolamine (dioctadecanoyl, n-C18:0) + 0.010648 Phosphatidylethanolamine (14-methyl-hexadecanoyl, anteiso-C17) + 0.010648 Phosphatidylethanolamine (15-methyl-hexadecanoyl, iso-C17) + 0.010648 Phosphatidylglycerol (dioctadecanoyl, n-C18:0) + 0.010648 Phosphatidylglycerol (14-methyl-hexadecanoyl, anteiso-C17) + 0.010648 Phosphatidylglycerol (15-methyl-hexadecanoyl, iso-C17) + 0.15452 L-phenylalanine + 0.0030965 Protoheme + 0.18435 L-proline + Protein biosynthesis + 0.0030965 Putrescine + 0.0030965 Pyridoxal 5-phosphate + 0.0030965 Ubiquinone-8 + 0.0030965 Riboflavin + RNA transcription + 0.17946 L-serine + 0.0030965 Siroheme + 0.0030965 sulfate + 0.0030965 Spermidine + 0.0030965 5,6,7,8-Tetrahydrofolate + 0.0030965 Thiamine diphosphate + 0.21107 L-threonine + 0.047202 L-tryptophan + 0.12068 L-tyrosine + 0.025011 Undecaprenyl diphosphate + 0.090832 UTP + 0.35223 L-valine + 0.0030965 Zinc -> 0.025011 Peptidoglycan polymer (n-1 subunits) + 40 ADP + 0.0030965 apoprotein + Produced biomass + 0.0030965 Cobinamide + 0.0030965 5,6-Dimethylbenzimidazole + 40 H+ + 39.9969 phosphate + 0.48459 Diphosphate  (cytosol)

Genes: 1035191.3.peg.1629, 1035191.3.peg.1630, 1035191.3.peg.1631, 1035191.3.peg.1632, 1035191.3.peg.1633, 1035191.3.peg.2697, 1035191.3.peg.2699, 1035191.3.peg.2700, 1035191.3.peg.589, 1035191.3.peg.590, 1035191.3.peg.591, g.29103.CDS.2218, g.29103.CDS.2945, g.29103.CDS.546, g.29103.CDS.460, g.29103.CDS.721, g.29103.CDS.291, g.29103.CDS.952, g.29103.CDS.731, g.29103.CDS.16, g.29103.CDS.849, g.29103.CDS.580, g.29103.CDS.818, g.29103.CDS.628, g.29103.CDS.129, g.29103.CDS.876, g.29103.CDS.0